Ubiquinone and other terpenoid-quinone biosynthesis in Tetragenococcus halophilus NBRC 12172
Subsystem of KBase model GCF_000283615.1, a genome-scale metabolic model of Tetragenococcus halophilus NBRC 12172. It holds 13 reactions and 6 genes.
The model file names no subsystems; reactions are grouped by the subsystem or pathway that their identifiers have in BiGG, VMH, KEGG or MetaCyc, so a group may be only a fragment of its pathway.

- S-Adenosyl-L-methionine + 2-Octaprenyl-6-methoxy-1,4-benzoquinone => S-Adenosyl-homocysteine + H+ + 2-Octaprenyl-3-methyl-6-methoxy-1,4-benzoquinone in the cytosol. rxn03397_c0 (EC 2.1.1.201), encoded by TEH_RS05420. KEGG R04990.
- NADPH + O2 + H+ + 2-Octaprenyl-3-methyl-6-methoxy-1,4-benzoquinone => H2O + NADP + 2-Octaprenyl-3-methyl-5-hydroxy-6-methoxy-1,4-benzoquinone in the cytosol. 2-Octaprenyl-3-methyl-6-methoxy-1,4-benzoquinone ,NADPH2:oxygen oxidoreductase (EC 1.14.13.-), no gene assigned. KEGG R06146.
- S-Adenosyl-L-methionine + 2-Octaprenyl-3-methyl-5-hydroxy-6-methoxy-1,4-benzoquinone => S-Adenosyl-homocysteine + H+ + Ubiquinone-8 in the cytosol. 3-demethylubiquinone-9 3-o-methyltransferase (EC 2.1.1.64), no gene assigned. KEGG R05614.
- 2-Oxoglutarate + L-Tyrosine <=> L-Glutamate + p-hydroxyphenylpyruvate in the cytosol. L-Tyrosine:2-oxoglutarate aminotransferase (EC 2.6.1.1, 2.6.1.5, 2.6.1.57), encoded by (TEH_RS11625 and TEH_RS07985 and TEH_RS07520 and TEH_RS07040) or TEH_RS03765. KEGG R00734.
- S-Adenosyl-L-methionine + Demethylphylloquinone => S-Adenosyl-homocysteine + H+ + Vitamin K1 in the cytosol. rxn04674 (EC 2.1.1.163), encoded by TEH_RS05420. KEGG R06859.
- S-Adenosyl-L-methionine + 2-Octaprenyl-6-hydroxyphenol => S-Adenosyl-homocysteine + H+ + 2-Octaprenyl-6-methoxyphenol in the cytosol. S-adenosyl-L-methionine:3-(all-trans-octaprenyl)benzene-1,2-diol 2-O-methyltransferase (EC 2.1.1.222), no gene assigned. KEGG R04988.
- Chorismate => Isochorismate in the cytosol. Chorismate hydroxymutase (EC 5.4.4.2, 5.4.99.6), no gene assigned. KEGG R01717.
- SHCHC => H2O + Succinylbenzoate in the cytosol. (1R,6R)-6-hydroxy-2-succinylcyclohexa-2,4-diene-1-carboxylate hydrolyase (2-succinylbenzoate-forming) (EC 4.2.1.113), no gene assigned. KEGG R04031.
- ATP + CoA + Succinylbenzoate => PPi + AMP + H+ + Succinylbenzoyl-CoA in the cytosol. O-Succinylbenzoate:CoA ligase (AMP-forming) (EC 6.2.1.26), no gene assigned. KEGG R04030.
- Succinylbenzoyl-CoA => CoA + 1-4-Dihydroxy-2-naphthoate in the cytosol. O-Succinylbenzoyl-CoA 1,4-dihydroxy-2-naphthoate-lyase (EC 4.1.3.36), no gene assigned. KEGG R04150.
- Chorismate => Pyruvate + 4-Hydroxybenzoate in the cytosol. chorismate pyruvate-lyase (4-hydroxybenzoate-forming) (EC 4.1.3.40), no gene assigned. KEGG R01302.
- 4-Hydroxybenzoate + Farnesylfarnesylgeraniol => PPi + H+ + 3-Octaprenyl-4-hydroxybenzoate in the cytosol. all-trans-octaprenyl-diphosphate:4-hydroxybenzoate 3-octaprenyltransferase (EC 2.5.1.-, 2.5.1.39), no gene assigned. KEGG R05615.
- H+ + 3-Octaprenyl-4-hydroxybenzoate => CO2 + 2-Octaprenylphenol in the cytosol. 3-octaprenyl-4-hydroxybenzoate carboxy-lyase (EC 4.1.1.-), no gene assigned. KEGG R04986.